Lightreactions in an organism or community that the file does not name (part 25 of 70)
Subsystem of Model Exported from COBRA Toolbox (emilpaulitz/PCM), a genome-scale metabolic model of an organism or community that the file does not name. It holds 7 reactions and 125 genes.

(continued) ATTanz_1_5G66040 and AtCg00070 and AtCg00080 and AtCg00220 and AtCg00270 and AtCg00300 and AtCg00550 and AtCg00560 and AtCg00570 and AtCg00580 and AtCg00690 and AtCg00700) or (ATTanz_1_CG10040 and ATTanz_1_CG10590 and ATTanz_1_CG11360 and ATTanz_1_CG11450 and ATTanz_1_1G15490 and ATTanz_1_1G42390 and ATTanz_1_1G59910 and ATTanz_1_1G70640 and ATTanz_1_2G14190 and ATTanz_1_2G29960 and ATTanz_1_3G30260 and ATTanz_1_4G14150 and ATTanz_1_5G66040 and AtCg00070 and AtCg00080 and AtCg00220 and AtCg00270 and AtCg00300 and AtCg00550 and AtCg00560 and AtCg00570 and AtCg00580 and AtCg00690 and AtCg00700) or (ATTanz_1_CG10040 and ATTanz_1_CG10590 and ATTanz_1_CG11350 and ATTanz_1_CG11460 and ATTanz_1_1G15490 and ATTanz_1_1G42390 and ATTanz_1_1G59910 and ATTanz_1_1G70640 and ATTanz_1_2G14190 and ATTanz_1_2G29960 and ATTanz_1_3G30260 and ATTanz_1_4G14150 and ATTanz_1_5G66040 and AtCg00070 and AtCg00080 and AtCg00220 and AtCg00270 and AtCg00300 and AtCg00550 and AtCg00560 and AtCg00570 and AtCg00580 and AtCg00690 and AtCg00700) or (ATTanz_1_CG10190 and ATTanz_1_CG10430 and ATTanz_1_CG11360 and ATTanz_1_CG11450 and ATTanz_1_1G15490 and ATTanz_1_1G42390 and ATTanz_1_1G59910 and ATTanz_1_1G70640 and ATTanz_1_2G14190 and ATTanz_1_2G29960 and ATTanz_1_3G30260 and ATTanz_1_4G14150 and ATTanz_1_5G66040 and AtCg00070 and AtCg00080 and AtCg00220 and AtCg00270 and AtCg00300 and AtCg00550 and AtCg00560 and AtCg00570 and AtCg00580 and AtCg00690 and AtCg00700) or (ATTanz_1_CG10190 and ATTanz_1_CG10430 and ATTanz_1_CG11350 and ATTanz_1_CG11460 and ATTanz_1_1G15490 and ATTanz_1_1G42390 and ATTanz_1_1G59910 and ATTanz_1_1G70640 and ATTanz_1_2G14190 and ATTanz_1_2G29960 and ATTanz_1_3G30260 and ATTanz_1_4G14150 and ATTanz_1_5G66040 and AtCg00070 and AtCg00080 and AtCg00220 and AtCg00270 and AtCg00300 and AtCg00550 and AtCg00560 and AtCg00570 and AtCg00580 and AtCg00690 and AtCg00700) or (ATTanz_1_CG10110 and ATTanz_1_CG10500 and ATTanz_1_CG11250 and ATTanz_1_CG11570 and ATTanz_1_1G15490 and ATTanz_1_1G42390 and ATTanz_1_1G59910 and ATTanz_1_1G70640 and ATTanz_1_2G14190 and ATTanz_1_2G29960 and ATTanz_1_3G30260 and ATTanz_1_4G14150 and ATTanz_1_5G66040 and AtCg00070 and AtCg00080 and AtCg00220 and AtCg00270 and AtCg00300 and AtCg00550 and AtCg00560 and AtCg00570 and AtCg00580 and AtCg00690 and AtCg00700) or (ATTanz_1_CG10110 and ATTanz_1_CG10590 and ATTanz_1_CG11150 and ATTanz_1_CG11570 and ATTanz_1_1G15490 and ATTanz_1_1G42390 and ATTanz_1_1G59910 and ATTanz_1_1G70640 and ATTanz_1_2G14190 and ATTanz_1_2G29960 and ATTanz_1_3G30260 and ATTanz_1_4G14150 and ATTanz_1_5G66040 and AtCg00070 and AtCg00080 and AtCg00220 and AtCg00270 and AtCg00300 and AtCg00550 and AtCg00560 and AtCg00570 and AtCg00580 and AtCg00690 and AtCg00700) or (ATTanz_1_CG10110 and ATTanz_1_CG10500 and ATTanz_1_CG11360 and ATTanz_1_CG11450 and ATTanz_1_1G15490 and ATTanz_1_1G42390 and ATTanz_1_1G59910 and ATTanz_1_1G70640 and ATTanz_1_2G14190 and ATTanz_1_2G29960 and ATTanz_1_3G30260 and ATTanz_1_4G14150 and ATTanz_1_5G66040 and AtCg00070 and AtCg00080 and AtCg00220 and AtCg00270 and AtCg00300 and AtCg00550 and AtCg00560 and AtCg00570 and AtCg00580 and AtCg00690 and AtCg00700) or (ATTanz_1_CG10110 and ATTanz_1_CG10500 and ATTanz_1_CG11350 and ATTanz_1_CG11460 and ATTanz_1_1G15490 and ATTanz_1_1G42390 and ATTanz_1_1G59910 and ATTanz_1_1G70640 and ATTanz_1_2G14190 and ATTanz_1_2G29960 and ATTanz_1_3G30260 and ATTanz_1_4G14150 and ATTanz_1_5G66040 and AtCg00070 and AtCg00080 and AtCg00220 and AtCg00270 and AtCg00300 and AtCg00550 and AtCg00560 and AtCg00570 and AtCg00580 and AtCg00690 and AtCg00700) or (ATTanz_1_CG10360 and ATTanz_1_CG10540 and ATTanz_1_CG11250 and ATTanz_1_CG11260 and ATTanz_1_1G15490 and ATTanz_1_1G42390 and ATTanz_1_1G59910 and ATTanz_1_1G70640 and ATTanz_1_2G14190 and ATTanz_1_2G29960 and ATTanz_1_3G30260 and ATTanz_1_4G14150 and ATTanz_1_5G66040 and AtCg00070 and AtCg00080 and AtCg00220 and AtCg00270 and AtCg00300 and AtCg00550 and AtCg00560 and AtCg00570 and AtCg00580 and AtCg00690 and AtCg00700) or (ATTanz_1_CG10360 and ATTanz_1_CG10540 and ATTanz_1_CG11160 and ATTanz_1_CG11350 and ATTanz_1_1G15490 and ATTanz_1_1G42390 and ATTanz_1_1G59910 and ATTanz_1_1G70640 and ATTanz_1_2G14190 and ATTanz_1_2G29960 and ATTanz_1_3G30260 and ATTanz_1_4G14150 and ATTanz_1_5G66040 and AtCg00070 and AtCg00080 and AtCg00220 and AtCg00270 and AtCg00300 and AtCg00550 and AtCg00560 and AtCg00570 and AtCg00580 and AtCg00690 and AtCg00700) or (ATTanz_1_CG10360 and ATTanz_1_CG10540 and ATTanz_1_CG11150 and ATTanz_1_CG11360 and ATTanz_1_1G15490 and ATTanz_1_1G42390 and ATTanz_1_1G59910 and ATTanz_1_1G70640 and ATTanz_1_2G14190 and ATTanz_1_2G29960 and ATTanz_1_3G30260 and ATTanz_1_4G14150 and ATTanz_1_5G66040 and AtCg00070 and AtCg00080 and AtCg00220 and AtCg00270 and AtCg00300 and AtCg00550 and AtCg00560 and AtCg00570 and AtCg00580 and AtCg00690 and AtCg00700) or (ATTanz_1_CG10300 and ATTanz_1_CG10500 and ATTanz_1_CG11260 and ATTanz_1_CG11350 and ATTanz_1_1G15490 and ATTanz_1_1G42390 and ATTanz_1_1G59910 and ATTanz_1_1G70640 and ATTanz_1_2G14190 and ATTanz_1_2G29960 and ATTanz_1_3G30260 and ATTanz_1_4G14150 and ATTanz_1_5G66040 and AtCg00070 and AtCg00080 and AtCg00220 and AtCg00270 and AtCg00300 and AtCg00550 and AtCg00560 and AtCg00570 and AtCg00580 and AtCg00690 and AtCg00700) or (ATTanz_1_CG10300 and ATTanz_1_CG10500 and ATTanz_1_CG11250 and ATTanz_1_CG11360 and ATTanz_1_1G15490 and ATTanz_1_1G42390 and ATTanz_1_1G59910 and ATTanz_1_1G70640 and ATTanz_1_2G14190 and ATTanz_1_2G29960 and ATTanz_1_3G30260 and ATTanz_1_4G14150 and ATTanz_1_5G66040 and AtCg00070 and AtCg00080 and AtCg00220 and AtCg00270 and AtCg00300 and AtCg00550 and AtCg00560 and AtCg00570 and AtCg00580 and AtCg00690 and AtCg00700) or (ATTanz_1_CG10300 and ATTanz_1_CG10500 and ATTanz_1_CG11160 and ATTanz_1_CG11450 and ATTanz_1_1G15490 and ATTanz_1_1G42390 and ATTanz_1_1G59910 and ATTanz_1_1G70640 and ATTanz_1_2G14190 and ATTanz_1_2G29960 and ATTanz_1_3G30260 and ATTanz_1_4G14150 and ATTanz_1_5G66040 and AtCg00070 and AtCg00080 and AtCg00220 and AtCg00270 and AtCg00300 and AtCg00550 and AtCg00560 and AtCg00570 and AtCg00580 and AtCg00690 and AtCg00700) or (ATTanz_1_CG10300 and ATTanz_1_CG10500 and ATTanz_1_CG11150 and ATTanz_1_CG11460 and ATTanz_1_1G15490 and ATTanz_1_1G42390 and ATTanz_1_1G59910 and ATTanz_1_1G70640 and ATTanz_1_2G14190 and ATTanz_1_2G29960 and ATTanz_1_3G30260 and ATTanz_1_4G14150 and ATTanz_1_5G66040 and AtCg00070 and AtCg00080 and AtCg00220 and AtCg00270 and AtCg00300 and AtCg00550 and AtCg00560 and AtCg00570 and AtCg00580 and AtCg00690 and AtCg00700) or (ATTanz_1_CG10190 and ATTanz_1_CG10500 and ATTanz_1_CG11150 and ATTanz_1_CG11570 and ATTanz_1_1G15490 and ATTanz_1_1G42390 and ATTanz_1_1G59910 and ATTanz_1_1G70640 and ATTanz_1_2G14190 and ATTanz_1_2G29960 and ATTanz_1_3G30260 and ATTanz_1_4G14150 and ATTanz_1_5G66040 and AtCg00070 and AtCg00080 and AtCg00220 and AtCg00270 and AtCg00300 and AtCg00550 and AtCg00560 and AtCg00570 and AtCg00580 and AtCg00690 and AtCg00700) or (ATTanz_1_CG10110 and ATTanz_1_CG10590 and ATTanz_1_CG11350 and ATTanz_1_CG11360 and ATTanz_1_1G15490 and ATTanz_1_1G42390 and ATTanz_1_1G59910 and ATTanz_1_1G70640 and ATTanz_1_2G14190 and ATTanz_1_2G29960 and ATTanz_1_3G30260 and ATTanz_1_4G14150 and ATTanz_1_5G66040 and AtCg00070 and AtCg00080 and AtCg00220 and AtCg00270 and AtCg00300 and AtCg00550 and AtCg00560 and AtCg00570 and AtCg00580 and AtCg00690 and AtCg00700) or (ATTanz_1_CG10110 and ATTanz_1_CG10590 and ATTanz_1_CG11260 and ATTanz_1_CG11450 and ATTanz_1_1G15490 and ATTanz_1_1G42390 and ATTanz_1_1G59910 and ATTanz_1_1G70640 and ATTanz_1_2G14190 and ATTanz_1_2G29960 and ATTanz_1_3G30260 and ATTanz_1_4G14150 and ATTanz_1_5G66040 and AtCg00070 and AtCg00080 and AtCg00220 and AtCg00270 and AtCg00300 and AtCg00550 and AtCg00560 and AtCg00570 and AtCg00580 and AtCg00690 and AtCg00700) or (ATTanz_1_CG10110 and ATTanz_1_CG10590 and ATTanz_1_CG11250 and ATTanz_1_CG11460 and ATTanz_1_1G15490 and ATTanz_1_1G42390 and ATTanz_1_1G59910 and ATTanz_1_1G70640 and ATTanz_1_2G14190 and ATTanz_1_2G29960 and ATTanz_1_3G30260 and ATTanz_1_4G14150 and ATTanz_1_5G66040 and AtCg00070 and AtCg00080 and AtCg00220 and AtCg00270 and AtCg00300 and AtCg00550 and AtCg00560 and AtCg00570 and AtCg00580 and AtCg00690 and AtCg00700) or (ATTanz_1_CG10360 and ATTanz_1_CG10540 and ATTanz_1_CG10930 and ATTanz_1_CG11570 and ATTanz_1_1G15490 and ATTanz_1_1G42390 and ATTanz_1_1G59910 and ATTanz_1_1G70640 and ATTanz_1_2G14190 and ATTanz_1_2G29960 and ATTanz_1_3G30260 and ATTanz_1_4G14150 and ATTanz_1_5G66040 and AtCg00070 and AtCg00080 and AtCg00220 and AtCg00270 and AtCg00300 and AtCg00550 and AtCg00560 and AtCg00570 and AtCg00580 and AtCg00690 and AtCg00700) or (ATTanz_1_CG10360 and ATTanz_1_CG10430 and ATTanz_1_CG11260 and ATTanz_1_CG11350 and ATTanz_1_1G15490 and ATTanz_1_1G42390 and ATTanz_1_1G59910 and ATTanz_1_1G70640 and ATTanz_1_2G14190 and ATTanz_1_2G29960 and ATTanz_1_3G30260 and ATTanz_1_4G14150 and ATTanz_1_5G66040 and AtCg00070 and AtCg00080 and AtCg00220 and AtCg00270 and AtCg00300 and AtCg00550 and AtCg00560 and AtCg00570 and AtCg00580 and AtCg00690 and AtCg00700) or (ATTanz_1_CG10360 and ATTanz_1_CG10430 and ATTanz_1_CG11250 and ATTanz_1_CG11360 and ATTanz_1_1G15490 and ATTanz_1_1G42390 and ATTanz_1_1G59910 and ATTanz_1_1G70640 and ATTanz_1_2G14190 and ATTanz_1_2G29960 and ATTanz_1_3G30260 and ATTanz_1_4G14150 and ATTanz_1_5G66040 and AtCg00070 and AtCg00080 and AtCg00220 and AtCg00270 and AtCg00300 and AtCg00550 and AtCg00560 and AtCg00570 and AtCg00580 and AtCg00690 and AtCg00700) or (ATTanz_1_CG10360 and ATTanz_1_CG10430 and ATTanz_1_CG11160 and ATTanz_1_CG11450 and ATTanz_1_1G15490 and ATTanz_1_1G42390 and ATTanz_1_1G59910 and ATTanz_1_1G70640 and ATTanz_1_2G14190 and ATTanz_1_2G29960 and ATTanz_1_3G30260 and ATTanz_1_4G14150 and ATTanz_1_5G66040 and AtCg00070 and AtCg00080 and AtCg00220 and AtCg00270 and AtCg00300 and AtCg00550 and AtCg00560 and AtCg00570 and AtCg00580 and AtCg00690 and AtCg00700) or (ATTanz_1_CG10360 and ATTanz_1_CG10430 and ATTanz_1_CG11150 and ATTanz_1_CG11460 and ATTanz_1_1G15490 and ATTanz_1_1G42390 and ATTanz_1_1G59910 and ATTanz_1_1G70640 and ATTanz_1_2G14190 and ATTanz_1_2G29960 and ATTanz_1_3G30260 and ATTanz_1_4G14150 and ATTanz_1_5G66040 and AtCg00070 and AtCg00080 and AtCg00220 and AtCg00270 and AtCg00300 and AtCg00550 and AtCg00560 and AtCg00570 and AtCg00580 and AtCg00690 and AtCg00700) or (ATTanz_1_CG10300 and ATTanz_1_CG10590 and ATTanz_1_CG11250 and ATTanz_1_CG11260 and ATTanz_1_1G15490 and ATTanz_1_1G42390 and ATTanz_1_1G59910 and ATTanz_1_1G70640 and ATTanz_1_2G14190 and ATTanz_1_2G29960 and ATTanz_1_3G30260 and ATTanz_1_4G14150 and ATTanz_1_5G66040 and AtCg00070 and AtCg00080 and AtCg00220 and AtCg00270 and AtCg00300 and AtCg00550 and AtCg00560 and AtCg00570 and AtCg00580 and AtCg00690 and AtCg00700) or (ATTanz_1_CG10300 and ATTanz_1_CG10590 and ATTanz_1_CG11160 and ATTanz_1_CG11350 and ATTanz_1_1G15490 and ATTanz_1_1G42390 and ATTanz_1_1G59910 and ATTanz_1_1G70640 and ATTanz_1_2G14190 and ATTanz_1_2G29960 and ATTanz_1_3G30260 and ATTanz_1_4G14150 and ATTanz_1_5G66040 and AtCg00070 and AtCg00080 and AtCg00220 and AtCg00270 and AtCg00300 and AtCg00550 and AtCg00560 and AtCg00570 and AtCg00580 and AtCg00690 and AtCg00700) or (ATTanz_1_CG10300 and ATTanz_1_CG10590 and ATTanz_1_CG11150 and ATTanz_1_CG11360 and ATTanz_1_1G15490 and ATTanz_1_1G42390 and ATTanz_1_1G59910 and ATTanz_1_1G70640 and ATTanz_1_2G14190 and ATTanz_1_2G29960 and ATTanz_1_3G30260 and ATTanz_1_4G14150 and ATTanz_1_5G66040 and AtCg00070 and AtCg00080 and AtCg00220 and AtCg00270 and AtCg00300 and AtCg00550 and AtCg00560 and AtCg00570 and AtCg00580 and AtCg00690 and AtCg00700) or (ATTanz_1_CG10300 and ATTanz_1_CG10500 and ATTanz_1_CG11030 and ATTanz_1_CG11570 and ATTanz_1_1G15490 and ATTanz_1_1G42390 and ATTanz_1_1G59910 and ATTanz_1_1G70640 and ATTanz_1_2G14190 and ATTanz_1_2G29960 and ATTanz_1_3G30260 and ATTanz_1_4G14150 and ATTanz_1_5G66040 and AtCg00070 and AtCg00080 and AtCg00220 and AtCg00270 and AtCg00300 and AtCg00550 and AtCg00560 and AtCg00570 and AtCg00580 and AtCg00690 and AtCg00700) or (ATTanz_1_CG10190 and ATTanz_1_CG10500 and ATTanz_1_CG11350 and ATTanz_1_CG11360 and ATTanz_1_1G15490 and ATTanz_1_1G42390 and ATTanz_1_1G59910 and ATTanz_1_1G70640 and ATTanz_1_2G14190 and ATTanz_1_2G29960 and ATTanz_1_3G30260 and ATTanz_1_4G14150 and ATTanz_1_5G66040 and AtCg00070 and AtCg00080 and AtCg00220 and AtCg00270 and AtCg00300 and AtCg00550 and AtCg00560 and AtCg00570 and AtCg00580 and AtCg00690 and AtCg00700) or (ATTanz_1_CG10190 and ATTanz_1_CG10500 and ATTanz_1_CG11260 and ATTanz_1_CG11450 and ATTanz_1_1G15490 and ATTanz_1_1G42390 and ATTanz_1_1G59910 and ATTanz_1_1G70640 and ATTanz_1_2G14190 and ATTanz_1_2G29960 and ATTanz_1_3G30260 and ATTanz_1_4G14150 and ATTanz_1_5G66040 and AtCg00070 and AtCg00080 and AtCg00220 and AtCg00270 and AtCg00300 and AtCg00550 and AtCg00560 and AtCg00570 and AtCg00580 and AtCg00690 and AtCg00700) or (ATTanz_1_CG10190 and ATTanz_1_CG10500 and ATTanz_1_CG11250 and ATTanz_1_CG11460 and ATTanz_1_1G15490 and ATTanz_1_1G42390 and ATTanz_1_1G59910 and ATTanz_1_1G70640 and ATTanz_1_2G14190 and ATTanz_1_2G29960 and ATTanz_1_3G30260 and ATTanz_1_4G14150 and ATTanz_1_5G66040 and AtCg00070 and AtCg00080 and AtCg00220 and AtCg00270 and AtCg00300 and AtCg00550 and AtCg00560 and AtCg00570 and AtCg00580 and AtCg00690 and AtCg00700) or (ATTanz_1_CG10040 and ATTanz_1_CG10540 and ATTanz_1_CG11250 and ATTanz_1_CG11570 and ATTanz_1_1G15490 and ATTanz_1_1G42390 and ATTanz_1_1G59910 and ATTanz_1_1G70640 and ATTanz_1_2G14190 and ATTanz_1_2G29960 and ATTanz_1_3G30260 and ATTanz_1_4G14150 and ATTanz_1_5G66040 and AtCg00070 and AtCg00080 and AtCg00220 and AtCg00270 and AtCg00300 and AtCg00550 and AtCg00560 and AtCg00570 and AtCg00580 and AtCg00690 and AtCg00700) or (ATTanz_1_CG10360 and ATTanz_1_CG10540 and ATTanz_1_CG11040 and ATTanz_1_CG11450 and ATTanz_1_1G15490 and ATTanz_1_1G42390 and ATTanz_1_1G59910 and ATTanz_1_1G70640 and ATTanz_1_2G14190 and ATTanz_1_2G29960 and ATTanz_1_3G30260 and ATTanz_1_4G14150 and ATTanz_1_5G66040 and AtCg00070 and AtCg00080 and AtCg00220 and AtCg00270 and AtCg00300 and AtCg00550 and AtCg00560 and AtCg00570 and AtCg00580 and AtCg00690 and AtCg00700) or (ATTanz_1_CG10360 and ATTanz_1_CG10540 and ATTanz_1_CG11030 and ATTanz_1_CG11460 and ATTanz_1_1G15490 and ATTanz_1_1G42390 and ATTanz_1_1G59910 and ATTanz_1_1G70640 and ATTanz_1_2G14190 and ATTanz_1_2G29960 and ATTanz_1_3G30260 and ATTanz_1_4G14150 and ATTanz_1_5G66040 and AtCg00070 and AtCg00080 and AtCg00220 and AtCg00270 and AtCg00300 and AtCg00550 and AtCg00560 and AtCg00570 and AtCg00580 and AtCg00690 and AtCg00700) or (ATTanz_1_CG10360 and ATTanz_1_CG10430 and ATTanz_1_CG11030 and ATTanz_1_CG11570 and ATTanz_1_1G15490 and ATTanz_1_1G42390 and ATTanz_1_1G59910 and ATTanz_1_1G70640 and ATTanz_1_2G14190 and ATTanz_1_2G29960 and ATTanz_1_3G30260 and ATTanz_1_4G14150 and ATTanz_1_5G66040 and AtCg00070 and AtCg00080 and AtCg00220 and AtCg00270 and AtCg00300 and AtCg00550 and AtCg00560 and AtCg00570 and AtCg00580 and AtCg00690 and AtCg00700) or (ATTanz_1_CG10300 and ATTanz_1_CG10590 and ATTanz_1_CG10930 and ATTanz_1_CG11570 and ATTanz_1_1G15490 and ATTanz_1_1G42390 and ATTanz_1_1G59910 and ATTanz_1_1G70640 and ATTanz_1_2G14190 and ATTanz_1_2G29960 and ATTanz_1_3G30260 and ATTanz_1_4G14150 and ATTanz_1_5G66040 and AtCg00070 and AtCg00080 and AtCg00220 and AtCg00270 and AtCg00300 and AtCg00550 and AtCg00560 and AtCg00570 and AtCg00580 and AtCg00690 and AtCg00700) or (ATTanz_1_CG10190 and ATTanz_1_CG10590 and ATTanz_1_CG11260 and ATTanz_1_CG11350 and ATTanz_1_1G15490 and ATTanz_1_1G42390 and ATTanz_1_1G59910 and ATTanz_1_1G70640 and ATTanz_1_2G14190 and ATTanz_1_2G29960 and ATTanz_1_3G30260 and ATTanz_1_4G14150 and ATTanz_1_5G66040 and AtCg00070 and AtCg00080 and AtCg00220 and AtCg00270 and AtCg00300 and AtCg00550 and AtCg00560 and AtCg00570 and AtCg00580 and AtCg00690 and AtCg00700) or (ATTanz_1_CG10190 and ATTanz_1_CG10590 and ATTanz_1_CG11250 and ATTanz_1_CG11360 and ATTanz_1_1G15490 and ATTanz_1_1G42390 and ATTanz_1_1G59910 and ATTanz_1_1G70640 and ATTanz_1_2G14190 and ATTanz_1_2G29960 and ATTanz_1_3G30260 and ATTanz_1_4G14150 and ATTanz_1_5G66040 and AtCg00070 and AtCg00080 and AtCg00220 and AtCg00270 and AtCg00300 and AtCg00550 and AtCg00560 and AtCg00570 and AtCg00580 and AtCg00690 and AtCg00700) or (ATTanz_1_CG10190 and ATTanz_1_CG10590 and ATTanz_1_CG11160 and ATTanz_1_CG11450 and ATTanz_1_1G15490 and ATTanz_1_1G42390 and ATTanz_1_1G59910 and ATTanz_1_1G70640 and ATTanz_1_2G14190 and ATTanz_1_2G29960 and ATTanz_1_3G30260 and ATTanz_1_4G14150 and ATTanz_1_5G66040 and AtCg00070 and AtCg00080 and AtCg00220 and AtCg00270 and AtCg00300 and AtCg00550 and AtCg00560 and AtCg00570 and AtCg00580 and AtCg00690 and AtCg00700) or (ATTanz_1_CG10190 and ATTanz_1_CG10590 and ATTanz_1_CG11150 and ATTanz_1_CG11460 and ATTanz_1_1G15490 and ATTanz_1_1G42390 and ATTanz_1_1G59910 and ATTanz_1_1G70640 and ATTanz_1_2G14190 and ATTanz_1_2G29960 and ATTanz_1_3G30260 and ATTanz_1_4G14150 and ATTanz_1_5G66040 and AtCg00070 and AtCg00080 and AtCg00220 and AtCg00270 and AtCg00300 and AtCg00550 and AtCg00560 and AtCg00570 and AtCg00580 and AtCg00690 and AtCg00700) or (ATTanz_1_CG10040 and ATTanz_1_CG10540 and ATTanz_1_CG11360 and ATTanz_1_CG11450 and ATTanz_1_1G15490 and ATTanz_1_1G42390 and ATTanz_1_1G59910 and ATTanz_1_1G70640 and ATTanz_1_2G14190 and ATTanz_1_2G29960 and ATTanz_1_3G30260 and ATTanz_1_4G14150 and ATTanz_1_5G66040 and AtCg00070 and AtCg00080 and AtCg00220 and AtCg00270 and AtCg00300 and AtCg00550 and AtCg00560 and AtCg00570 and AtCg00580 and AtCg00690 and AtCg00700) or (ATTanz_1_CG10040 and ATTanz_1_CG10540 and ATTanz_1_CG11350 and ATTanz_1_CG11460 and ATTanz_1_1G15490 and ATTanz_1_1G42390 and ATTanz_1_1G59910 and ATTanz_1_1G70640 and ATTanz_1_2G14190 and ATTanz_1_2G29960 and ATTanz_1_3G30260 and ATTanz_1_4G14150 and ATTanz_1_5G66040 and AtCg00070 and AtCg00080 and AtCg00220 and AtCg00270 and AtCg00300 and AtCg00550 and AtCg00560 and AtCg00570 and AtCg00580 and AtCg00690 and AtCg00700) or (ATTanz_1_CG10040 and ATTanz_1_CG10430 and ATTanz_1_CG11350 and ATTanz_1_CG11570 and ATTanz_1_1G15490 and ATTanz_1_1G42390 and ATTanz_1_1G59910 and ATTanz_1_1G70640 and ATTanz_1_2G14190 and ATTanz_1_2G29960 and ATTanz_1_3G30260 and ATTanz_1_4G14150 and ATTanz_1_5G66040 and AtCg00070 and AtCg00080 and AtCg00220 and AtCg00270 and AtCg00300 and AtCg00550 and AtCg00560 and AtCg00570 and AtCg00580 and AtCg00690 and AtCg00700) or (ATTanz_1_CG10300 and ATTanz_1_CG10590 and ATTanz_1_CG11040 and ATTanz_1_CG11450 and ATTanz_1_1G15490 and ATTanz_1_1G42390 and ATTanz_1_1G59910 and ATTanz_1_1G70640 and ATTanz_1_2G14190 and ATTanz_1_2G29960 and ATTanz_1_3G30260 and ATTanz_1_4G14150 and ATTanz_1_5G66040 and AtCg00070 and AtCg00080 and AtCg00220 and AtCg00270 and AtCg00300 and AtCg00550 and AtCg00560 and AtCg00570 and AtCg00580 and AtCg00690 and AtCg00700) or (ATTanz_1_CG10300 and ATTanz_1_CG10590 and ATTanz_1_CG11030 and ATTanz_1_CG11460 and ATTanz_1_1G15490 and ATTanz_1_1G42390 and ATTanz_1_1G59910 and ATTanz_1_1G70640 and ATTanz_1_2G14190 and ATTanz_1_2G29960 and ATTanz_1_3G30260 and ATTanz_1_4G14150 and ATTanz_1_5G66040 and AtCg00070 and AtCg00080 and AtCg00220 and AtCg00270 and AtCg00300 and AtCg00550 and AtCg00560 and AtCg00570 and AtCg00580 and AtCg00690 and AtCg00700) or (ATTanz_1_CG10190 and ATTanz_1_CG10590 and ATTanz_1_CG11030 and ATTanz_1_CG11570 and ATTanz_1_1G15490 and ATTanz_1_1G42390 and ATTanz_1_1G59910 and ATTanz_1_1G70640 and ATTanz_1_2G14190 and ATTanz_1_2G29960 and ATTanz_1_3G30260 and ATTanz_1_4G14150 and ATTanz_1_5G66040 and AtCg00070 and AtCg00080 and AtCg00220 and AtCg00270 and AtCg00300 and AtCg00550 and AtCg00560 and AtCg00570 and AtCg00580 and AtCg00690 and AtCg00700) or (ATTanz_1_CG10040 and ATTanz_1_CG10430 and ATTanz_1_CG11450 and ATTanz_1_CG11460 and ATTanz_1_1G15490 and ATTanz_1_1G42390 and ATTanz_1_1G59910 and ATTanz_1_1G70640 and ATTanz_1_2G14190 and ATTanz_1_2G29960 and ATTanz_1_3G30260 and ATTanz_1_4G14150 and ATTanz_1_5G66040 and AtCg00070 and AtCg00080 and AtCg00220 and AtCg00270 and AtCg00300 and AtCg00550 and AtCg00560 and AtCg00570 and AtCg00580 and AtCg00690 and AtCg00700) or (ATTanz_1_CG10360 and ATTanz_1_CG10500 and ATTanz_1_CG11250 and ATTanz_1_CG11260 and ATTanz_1_1G15490 and ATTanz_1_1G42390 and ATTanz_1_1G59910 and ATTanz_1_1G70640 and ATTanz_1_2G14190 and ATTanz_1_2G29960 and ATTanz_1_3G30260 and ATTanz_1_4G14150 and ATTanz_1_5G66040 and AtCg00070 and AtCg00080 and AtCg00220 and AtCg00270 and AtCg00300 and AtCg00550 and AtCg00560 and AtCg00570 and AtCg00580 and AtCg00690 and AtCg00700) or (ATTanz_1_CG10360 and ATTanz_1_CG10500 and ATTanz_1_CG11160 and ATTanz_1_CG11350 and ATTanz_1_1G15490 and ATTanz_1_1G42390 and ATTanz_1_1G59910 and ATTanz_1_1G70640 and ATTanz_1_2G14190 and ATTanz_1_2G29960 and ATTanz_1_3G30260 and ATTanz_1_4G14150 and ATTanz_1_5G66040 and AtCg00070 and AtCg00080 and AtCg00220 and AtCg00270 and AtCg00300 and AtCg00550 and AtCg00560 and AtCg00570 and AtCg00580 and AtCg00690 and AtCg00700) or (ATTanz_1_CG10360 and ATTanz_1_CG10500 and ATTanz_1_CG11150 and ATTanz_1_CG11360 and ATTanz_1_1G15490 and ATTanz_1_1G42390 and ATTanz_1_1G59910 and ATTanz_1_1G70640 and ATTanz_1_2G14190 and ATTanz_1_2G29960 and ATTanz_1_3G30260 and ATTanz_1_4G14150 and ATTanz_1_5G66040 and AtCg00070 and AtCg00080 and AtCg00220 and AtCg00270 and AtCg00300 and AtCg00550 and AtCg00560 and AtCg00570 and AtCg00580 and AtCg00690 and AtCg00700) or (ATTanz_1_CG10110 and ATTanz_1_CG10540 and ATTanz_1_CG11150 and ATTanz_1_CG11570 and ATTanz_1_1G15490 and ATTanz_1_1G42390 and ATTanz_1_1G59910 and ATTanz_1_1G70640 and ATTanz_1_2G14190 and ATTanz_1_2G29960 and ATTanz_1_3G30260 and ATTanz_1_4G14150 and ATTanz_1_5G66040 and AtCg00070 and AtCg00080 and AtCg00220 and AtCg00270 and AtCg00300 and AtCg00550 and AtCg00560 and AtCg00570 and AtCg00580 and AtCg00690 and AtCg00700) or (ATTanz_1_CG10360 and ATTanz_1_CG10590 and ATTanz_1_CG11160 and ATTanz_1_CG11250 and ATTanz_1_1G15490 and ATTanz_1_1G42390 and ATTanz_1_1G59910 and ATTanz_1_1G70640 and ATTanz_1_2G14190 and ATTanz_1_2G29960 and ATTanz_1_3G30260 and ATTanz_1_4G14150 and ATTanz_1_5G66040 and AtCg00070 and AtCg00080 and AtCg00220 and AtCg00270 and AtCg00300 and AtCg00550 and AtCg00560 and AtCg00570 and AtCg00580 and AtCg00690 and AtCg00700) or (ATTanz_1_CG10360 and ATTanz_1_CG10590 and ATTanz_1_CG11150 and ATTanz_1_CG11260 and ATTanz_1_1G15490 and ATTanz_1_1G42390 and ATTanz_1_1G59910 and ATTanz_1_1G70640 and ATTanz_1_2G14190 and ATTanz_1_2G29960 and ATTanz_1_3G30260 and ATTanz_1_4G14150 and ATTanz_1_5G66040 and AtCg00070 and AtCg00080 and AtCg00220 and AtCg00270 and AtCg00300 and AtCg00550 and AtCg00560 and AtCg00570 and AtCg00580 and AtCg00690 and AtCg00700) or (ATTanz_1_CG10360 and ATTanz_1_CG10500 and ATTanz_1_CG10930 and ATTanz_1_CG11570 and ATTanz_1_1G15490 and ATTanz_1_1G42390 and ATTanz_1_1G59910 and ATTanz_1_1G70640 and ATTanz_1_2G14190 and ATTanz_1_2G29960 and ATTanz_1_3G30260 and ATTanz_1_4G14150 and ATTanz_1_5G66040 and AtCg00070 and AtCg00080 and AtCg00220 and AtCg00270 and AtCg00300 and AtCg00550 and AtCg00560 and AtCg00570 and AtCg00580 and AtCg00690 and AtCg00700) or (ATTanz_1_CG10110 and ATTanz_1_CG10540 and ATTanz_1_CG11350 and ATTanz_1_CG11360 and ATTanz_1_1G15490 and ATTanz_1_1G42390 and ATTanz_1_1G59910 and ATTanz_1_1G70640 and ATTanz_1_2G14190 and ATTanz_1_2G29960 and ATTanz_1_3G30260 and ATTanz_1_4G14150 and ATTanz_1_5G66040 and AtCg00070 and AtCg00080 and AtCg00220 and AtCg00270 and AtCg00300 and AtCg00550 and AtCg00560 and AtCg00570 and AtCg00580 and AtCg00690 and AtCg00700) or (ATTanz_1_CG10110 and ATTanz_1_CG10540 and ATTanz_1_CG11260 and ATTanz_1_CG11450 and ATTanz_1_1G15490 and ATTanz_1_1G42390 and ATTanz_1_1G59910 and ATTanz_1_1G70640 and ATTanz_1_2G14190 and ATTanz_1_2G29960 and ATTanz_1_3G30260 and ATTanz_1_4G14150 and ATTanz_1_5G66040 and AtCg00070 and AtCg00080 and AtCg00220 and AtCg00270 and AtCg00300 and AtCg00550 and AtCg00560 and AtCg00570 and AtCg00580 and AtCg00690 and AtCg00700) or (ATTanz_1_CG10110 and ATTanz_1_CG10540 and ATTanz_1_CG11250 and ATTanz_1_CG11460 and ATTanz_1_1G15490 and ATTanz_1_1G42390 and ATTanz_1_1G59910 and ATTanz_1_1G70640 and ATTanz_1_2G14190 and ATTanz_1_2G29960 and ATTanz_1_3G30260 and ATTanz_1_4G14150 and ATTanz_1_5G66040 and AtCg00070 and AtCg00080 and AtCg00220 and AtCg00270 and AtCg00300 and AtCg00550 and AtCg00560 and AtCg00570 and AtCg00580 and AtCg00690 and AtCg00700) or (ATTanz_1_CG10110 and ATTanz_1_CG10430 and ATTanz_1_CG11250 and ATTanz_1_CG11570 and ATTanz_1_1G15490 and ATTanz_1_1G42390 and ATTanz_1_1G59910 and ATTanz_1_1G70640 and ATTanz_1_2G14190 and ATTanz_1_2G29960 and ATTanz_1_3G30260 and ATTanz_1_4G14150 and ATTanz_1_5G66040 and AtCg00070 and AtCg00080 and AtCg00220 and AtCg00270 and AtCg00300 and AtCg00550 and AtCg00560 and AtCg00570 and AtCg00580 and AtCg00690 and AtCg00700) or (ATTanz_1_CG10040 and ATTanz_1_CG10500 and ATTanz_1_CG11250 and ATTanz_1_CG11570 and ATTanz_1_1G15490 and ATTanz_1_1G42390 and ATTanz_1_1G59910 and ATTanz_1_1G70640 and ATTanz_1_2G14190 and ATTanz_1_2G29960 and ATTanz_1_3G30260 and ATTanz_1_4G14150 and ATTanz_1_5G66040 and AtCg00070 and AtCg00080 and AtCg00220 and AtCg00270 and AtCg00300 and AtCg00550 and AtCg00560 and AtCg00570 and AtCg00580 and AtCg00690 and AtCg00700) or (ATTanz_1_CG10360 and ATTanz_1_CG10500 and ATTanz_1_CG11040 and ATTanz_1_CG11450 and ATTanz_1_1G15490 and ATTanz_1_1G42390 and ATTanz_1_1G59910 and ATTanz_1_1G70640 and ATTanz_1_2G14190 and ATTanz_1_2G29960 and ATTanz_1_3G30260 and ATTanz_1_4G14150 and ATTanz_1_5G66040 and AtCg00070 and AtCg00080 and AtCg00220 and AtCg00270 and AtCg00300 and AtCg00550 and AtCg00560 and AtCg00570 and AtCg00580 and AtCg00690 and AtCg00700) or (ATTanz_1_CG10360 and ATTanz_1_CG10500 and ATTanz_1_CG11030 and ATTanz_1_CG11460 and ATTanz_1_1G15490 and ATTanz_1_1G42390 and ATTanz_1_1G59910 and ATTanz_1_1G70640 and ATTanz_1_2G14190 and ATTanz_1_2G29960 and ATTanz_1_3G30260 and ATTanz_1_4G14150 and ATTanz_1_5G66040 and AtCg00070 and AtCg00080 and AtCg00220 and AtCg00270 and AtCg00300 and AtCg00550 and AtCg00560 and AtCg00570 and AtCg00580 and AtCg00690 and AtCg00700) or (ATTanz_1_CG10300 and ATTanz_1_CG10540 and ATTanz_1_CG11250 and ATTanz_1_CG11260 and ATTanz_1_1G15490 and ATTanz_1_1G42390 and ATTanz_1_1G59910 and ATTanz_1_1G70640 and ATTanz_1_2G14190 and ATTanz_1_2G29960 and ATTanz_1_3G30260 and ATTanz_1_4G14150 and ATTanz_1_5G66040 and AtCg00070 and AtCg00080 and AtCg00220 and AtCg00270 and AtCg00300 and AtCg00550 and AtCg00560 and AtCg00570 and AtCg00580 and AtCg00690 and AtCg00700) or (ATTanz_1_CG10300 and ATTanz_1_CG10540 and ATTanz_1_CG11160 and ATTanz_1_CG11350 and ATTanz_1_1G15490 and ATTanz_1_1G42390 and ATTanz_1_1G59910 and ATTanz_1_1G70640 and ATTanz_1_2G14190 and ATTanz_1_2G29960 and ATTanz_1_3G30260 and ATTanz_1_4G14150 and ATTanz_1_5G66040 and AtCg00070 and AtCg00080 and AtCg00220 and AtCg00270 and AtCg00300 and AtCg00550 and AtCg00560 and AtCg00570 and AtCg00580 and AtCg00690 and AtCg00700) or (ATTanz_1_CG10300 and ATTanz_1_CG10540 and ATTanz_1_CG11150 and ATTanz_1_CG11360 and ATTanz_1_1G15490 and ATTanz_1_1G42390 and ATTanz_1_1G59910 and ATTanz_1_1G70640 and ATTanz_1_2G14190 and ATTanz_1_2G29960 and ATTanz_1_3G30260 and ATTanz_1_4G14150 and ATTanz_1_5G66040 and AtCg00070 and AtCg00080 and AtCg00220 and AtCg00270 and AtCg00300 and AtCg00550 and AtCg00560 and AtCg00570 and AtCg00580 and AtCg00690 and AtCg00700) or (ATTanz_1_CG10110 and ATTanz_1_CG10430 and ATTanz_1_CG11360 and ATTanz_1_CG11450 and ATTanz_1_1G15490 and ATTanz_1_1G42390 and ATTanz_1_1G59910 and ATTanz_1_1G70640 and ATTanz_1_2G14190 and ATTanz_1_2G29960 and ATTanz_1_3G30260 and ATTanz_1_4G14150 and ATTanz_1_5G66040 and AtCg00070 and AtCg00080 and AtCg00220 and AtCg00270 and AtCg00300 and AtCg00550 and AtCg00560 and AtCg00570 and AtCg00580 and AtCg00690 and AtCg00700) or (ATTanz_1_CG10110 and ATTanz_1_CG10430 and ATTanz_1_CG11350 and ATTanz_1_CG11460 and ATTanz_1_1G15490 and ATTanz_1_1G42390 and ATTanz_1_1G59910 and ATTanz_1_1G70640 and ATTanz_1_2G14190 and ATTanz_1_2G29960 and ATTanz_1_3G30260 and ATTanz_1_4G14150 and ATTanz_1_5G66040 and AtCg00070 and AtCg00080 and AtCg00220 and AtCg00270 and AtCg00300 and AtCg00550 and AtCg00560 and AtCg00570 and AtCg00580 and AtCg00690 and AtCg00700) or (ATTanz_1_CG10040 and ATTanz_1_CG10590 and ATTanz_1_CG11150 and ATTanz_1_CG11570 and ATTanz_1_1G15490 and ATTanz_1_1G42390 and ATTanz_1_1G59910 and ATTanz_1_1G70640 and ATTanz_1_2G14190 and ATTanz_1_2G29960 and ATTanz_1_3G30260 and ATTanz_1_4G14150 and ATTanz_1_5G66040 and AtCg00070 and AtCg00080 and AtCg00220 and AtCg00270 and AtCg00300 and AtCg00550 and AtCg00560 and AtCg00570 and AtCg00580 and AtCg00690 and AtCg00700) or (ATTanz_1_CG10040 and ATTanz_1_CG10500 and ATTanz_1_CG11360 and ATTanz_1_CG11450 and ATTanz_1_1G15490 and ATTanz_1_1G42390 and ATTanz_1_1G59910 and ATTanz_1_1G70640 and ATTanz_1_2G14190 and ATTanz_1_2G29960 and ATTanz_1_3G30260 and ATTanz_1_4G14150 and ATTanz_1_5G66040 and AtCg00070 and AtCg00080 and AtCg00220 and AtCg00270 and AtCg00300 and AtCg00550 and AtCg00560 and AtCg00570 and AtCg00580 and AtCg00690 and AtCg00700) or (ATTanz_1_CG10040 and ATTanz_1_CG10500 and ATTanz_1_CG11350 and ATTanz_1_CG11460 and ATTanz_1_1G15490 and ATTanz_1_1G42390 and ATTanz_1_1G59910 and ATTanz_1_1G70640 and ATTanz_1_2G14190 and ATTanz_1_2G29960 and ATTanz_1_3G30260 and ATTanz_1_4G14150 and ATTanz_1_5G66040 and AtCg00070 and AtCg00080 and AtCg00220 and AtCg00270 and AtCg00300 and AtCg00550 and AtCg00560 and AtCg00570 and AtCg00580 and AtCg00690 and AtCg00700) or (ATTanz_1_CG10360 and ATTanz_1_CG10590 and ATTanz_1_CG11040 and ATTanz_1_CG11350 and ATTanz_1_1G15490 and ATTanz_1_1G42390 and ATTanz_1_1G59910 and ATTanz_1_1G70640 and ATTanz_1_2G14190 and ATTanz_1_2G29960 and ATTanz_1_3G30260 and ATTanz_1_4G14150 and ATTanz_1_5G66040 and